# Nitrogen cycle - Streptomyces hundungensis
KEGG pathway shun01310
Organism: Streptomyces hundungensis (Prokaryotes > Bacteria > Actinomycetota > Streptomyces)
The steps and any description are KEGG's general ones. This genome's genes are matched to them by orthology.
Class: Pathway map

[Dissimilatory nitrate reduction, nitrate => ammonia (module M00530, complete in this genome)]
(1) Nitrate => Nitrite. Nitrite + Acceptor + H2O <=> Nitrate + Reduced acceptor (R00798, EC 1.7.99.-). Catalysed by assimilatory nitrate reductase electron transfer subunit: nasD_1 (DWB77_00652), nasD_4 (DWB77_05256); nitrate reductase / nitrite oxidoreductase, alpha subunit: narG (DWB77_02725); nitrate reductase / nitrite oxidoreductase, beta subunit: narH (DWB77_02726); assimilatory nitrate reductase catalytic subunit: nasC_1 (DWB77_00651), nasC_2 (DWB77_04467), nasC_3 (DWB77_05268); nitrate reductase gamma subunit: narX_4 (DWB77_02728). Alternatively: Nitrate + Hydroquinone <=> Nitrite + Quinone + H2O (R09497, EC 1.7.5.1). Catalysed by nitrate reductase / nitrite oxidoreductase, alpha subunit: narG; nitrate reductase / nitrite oxidoreductase, beta subunit: narH; nitrate reductase gamma subunit: narX_4.
(2) Nitrite => Ammonia. Ammonia + 3 NAD+ + 2 H2O <=> Nitrite + 3 NADH + 3 H+ (R00787, EC 1.7.1.15). Catalysed by nitrite reductase (NADH) large subunit: nasD_3 (DWB77_05255); nitrite reductase (NADH) small subunit: nirD (DWB77_05254).

[Modules complete in this genome]
  Dissimilatory nitrate reduction, nitrate => ammonia (M00530)
